A KEGG organism pathway
Organism: Charadrius vociferus (killdeer) (Eukaryotes > Animals > Birds > other Neoaves) (part 1 of 2)
Genes are placed on KEGG's reference pathway by orthology. The organism may not use every step.

Reaction sequence 1
1. Acetyl-[acyl-carrier protein] + Malonyl-[acyl-carrier protein] => Acetoacetyl-[acp]. Acetyl-[acyl-carrier protein] + Malonyl-[acyl-carrier protein] <=> Acetoacetyl-[acp] + CO2 + Acyl-carrier protein (R04355, EC 2.3.1.179, 2.3.1.85). Catalysed by fatty acid synthase, animal type: FASN (104283112); 3-oxoacyl-[acyl-carrier-protein] synthase II: OXSM (104283911).
2. Acetoacetyl-[acp] => (3R)-3-Hydroxybutanoyl-[acyl-carrier protein]. (3R)-3-Hydroxybutanoyl-[acyl-carrier protein] + NADP+ <=> Acetoacetyl-[acp] + NADPH + H+ (R04533, EC 2.3.1.85, 1.1.1.-). Catalysed by fatty acid synthase, animal type: FASN; carbonyl reductase 4 / 3-oxoacyl-[acyl-carrier protein] reductase beta subunit: CBR4 (104294158).
3. (3R)-3-Hydroxybutanoyl-[acyl-carrier protein] => But-2-enoyl-[acyl-carrier protein]. (3R)-3-Hydroxybutanoyl-[acyl-carrier protein] <=> But-2-enoyl-[acyl-carrier protein] + H2O (R04428, EC 2.3.1.85). Catalysed by fatty acid synthase, animal type: FASN.
4. But-2-enoyl-[acyl-carrier protein] => Butyryl-[acp]. Butyryl-[acp] + NADP+ <=> But-2-enoyl-[acyl-carrier protein] + NADPH + H+ (R04430, EC 2.3.1.85, 1.3.1.-). Catalysed by fatty acid synthase, animal type: FASN; mitochondrial enoyl-[acyl-carrier protein] reductase / trans-2-enoyl-CoA reductase: MECR (104289399).
5. Butyryl-[acp] + Malonyl-[acyl-carrier protein] => 3-Oxohexanoyl-[acp]. Butyryl-[acp] + Malonyl-[acyl-carrier protein] <=> 3-Oxohexanoyl-[acp] + CO2 + Acyl-carrier protein (R04952, EC 2.3.1.179, 2.3.1.85). Catalysed by fatty acid synthase, animal type: FASN; 3-oxoacyl-[acyl-carrier-protein] synthase II: OXSM.
6. 3-Oxohexanoyl-[acp] => (3R)-3-Hydroxyhexanoyl-[acyl-carrier protein]. (3R)-3-Hydroxyhexanoyl-[acyl-carrier protein] + NADP+ <=> 3-Oxohexanoyl-[acp] + NADPH + H+ (R04953, EC 2.3.1.85, 1.1.1.-). Catalysed by fatty acid synthase, animal type: FASN; carbonyl reductase 4 / 3-oxoacyl-[acyl-carrier protein] reductase beta subunit: CBR4.
7. (3R)-3-Hydroxyhexanoyl-[acyl-carrier protein] => trans-Hex-2-enoyl-[acp]. (3R)-3-Hydroxyhexanoyl-[acyl-carrier protein] <=> trans-Hex-2-enoyl-[acp] + H2O (R04954, EC 2.3.1.85). Catalysed by fatty acid synthase, animal type: FASN.
8. trans-Hex-2-enoyl-[acp] => Hexanoyl-[acp]. Hexanoyl-[acp] + NADP+ <=> trans-Hex-2-enoyl-[acp] + NADPH + H+ (R04956, EC 2.3.1.85, 1.3.1.-). Catalysed by fatty acid synthase, animal type: FASN; mitochondrial enoyl-[acyl-carrier protein] reductase / trans-2-enoyl-CoA reductase: MECR.
9. Hexanoyl-[acp] + Malonyl-[acyl-carrier protein] => 3-Oxooctanoyl-[acp]. Hexanoyl-[acp] + Malonyl-[acyl-carrier protein] <=> 3-Oxooctanoyl-[acp] + CO2 + Acyl-carrier protein (R04957, EC 2.3.1.179, 2.3.1.85). Catalysed by fatty acid synthase, animal type: FASN; 3-oxoacyl-[acyl-carrier-protein] synthase II: OXSM.
10. 3-Oxooctanoyl-[acp] => (3R)-3-Hydroxyoctanoyl-[acyl-carrier protein]. (3R)-3-Hydroxyoctanoyl-[acyl-carrier protein] + NADP+ <=> 3-Oxooctanoyl-[acp] + NADPH + H+ (R04536, EC 2.3.1.85, 1.1.1.-). Catalysed by fatty acid synthase, animal type: FASN; carbonyl reductase 4 / 3-oxoacyl-[acyl-carrier protein] reductase beta subunit: CBR4.
11. (3R)-3-Hydroxyoctanoyl-[acyl-carrier protein] => trans-Oct-2-enoyl-[acp]. (3R)-3-Hydroxyoctanoyl-[acyl-carrier protein] <=> trans-Oct-2-enoyl-[acp] + H2O (R04537, EC 2.3.1.85). Catalysed by fatty acid synthase, animal type: FASN.
12. trans-Oct-2-enoyl-[acp] => Octanoyl-[acp]. Octanoyl-[acp] + NADP+ <=> trans-Oct-2-enoyl-[acp] + NADPH + H+ (R04959, EC 2.3.1.85, 1.3.1.-). Catalysed by fatty acid synthase, animal type: FASN; mitochondrial enoyl-[acyl-carrier protein] reductase / trans-2-enoyl-CoA reductase: MECR.
13. Octanoyl-[acp] + Malonyl-[acyl-carrier protein] => 3-Oxodecanoyl-[acp]. Octanoyl-[acp] + Malonyl-[acyl-carrier protein] <=> 3-Oxodecanoyl-[acp] + CO2 + Acyl-carrier protein (R04960, EC 2.3.1.179, 2.3.1.85). Catalysed by fatty acid synthase, animal type: FASN; 3-oxoacyl-[acyl-carrier-protein] synthase II: OXSM.
14. 3-Oxodecanoyl-[acp] => (3R)-3-Hydroxydecanoyl-[acyl-carrier protein]. (3R)-3-Hydroxydecanoyl-[acyl-carrier protein] + NADP+ <=> 3-Oxodecanoyl-[acp] + NADPH (R04534, EC 2.3.1.85, 1.1.1.-). Catalysed by fatty acid synthase, animal type: FASN; carbonyl reductase 4 / 3-oxoacyl-[acyl-carrier protein] reductase beta subunit: CBR4.
15. (3R)-3-Hydroxydecanoyl-[acyl-carrier protein] => trans-Dec-2-enoyl-[acp]. (3R)-3-Hydroxydecanoyl-[acyl-carrier protein] <=> trans-Dec-2-enoyl-[acp] + H2O (R04535, EC 2.3.1.85). Catalysed by fatty acid synthase, animal type: FASN.
16. trans-Dec-2-enoyl-[acp] => Decanoyl-[acp]. Decanoyl-[acp] + NADP+ <=> trans-Dec-2-enoyl-[acp] + NADPH + H+ (R04962, EC 2.3.1.85, 1.3.1.-). Catalysed by fatty acid synthase, animal type: FASN; mitochondrial enoyl-[acyl-carrier protein] reductase / trans-2-enoyl-CoA reductase: MECR.
17. Decanoyl-[acp] + Malonyl-[acyl-carrier protein] => 3-Oxododecanoyl-[acp]. Decanoyl-[acp] + Malonyl-[acyl-carrier protein] <=> 3-Oxododecanoyl-[acp] + CO2 + Acyl-carrier protein (R04963, EC 2.3.1.179, 2.3.1.85). Catalysed by fatty acid synthase, animal type: FASN; 3-oxoacyl-[acyl-carrier-protein] synthase II: OXSM.
18. 3-Oxododecanoyl-[acp] => (3R)-3-Hydroxydodecanoyl-[acyl-carrier protein]. (3R)-3-Hydroxydodecanoyl-[acyl-carrier protein] + NADP+ <=> 3-Oxododecanoyl-[acp] + NADPH + H+ (R04964, EC 2.3.1.85, 1.1.1.-). Catalysed by fatty acid synthase, animal type: FASN; carbonyl reductase 4 / 3-oxoacyl-[acyl-carrier protein] reductase beta subunit: CBR4.
19. (3R)-3-Hydroxydodecanoyl-[acyl-carrier protein] => trans-Dodec-2-enoyl-[acp]. (3R)-3-Hydroxydodecanoyl-[acyl-carrier protein] <=> trans-Dodec-2-enoyl-[acp] + H2O (R04965, EC 2.3.1.85). Catalysed by fatty acid synthase, animal type: FASN.
20. trans-Dodec-2-enoyl-[acp] => Dodecanoyl-[acyl-carrier protein]. Dodecanoyl-[acyl-carrier protein] + NADP+ <=> trans-Dodec-2-enoyl-[acp] + NADPH + H+ (R04725, EC 2.3.1.85, 1.3.1.-). Catalysed by fatty acid synthase, animal type: FASN; mitochondrial enoyl-[acyl-carrier protein] reductase / trans-2-enoyl-CoA reductase: MECR.
21. Dodecanoyl-[acyl-carrier protein] + Malonyl-[acyl-carrier protein] => 3-Oxotetradecanoyl-[acp]. Dodecanoyl-[acyl-carrier protein] + Malonyl-[acyl-carrier protein] <=> 3-Oxotetradecanoyl-[acp] + CO2 + Acyl-carrier protein (R04726, EC 2.3.1.179, 2.3.1.85). Catalysed by fatty acid synthase, animal type: FASN; 3-oxoacyl-[acyl-carrier-protein] synthase II: OXSM.
22. 3-Oxotetradecanoyl-[acp] => (3R)-3-Hydroxytetradecanoyl-[acyl-carrier protein]. (3R)-3-Hydroxytetradecanoyl-[acyl-carrier protein] + NADP+ <=> 3-Oxotetradecanoyl-[acp] + NADPH + H+ (R04566, EC 2.3.1.85, 1.1.1.-). Catalysed by fatty acid synthase, animal type: FASN; carbonyl reductase 4 / 3-oxoacyl-[acyl-carrier protein] reductase beta subunit: CBR4.
23. (3R)-3-Hydroxytetradecanoyl-[acyl-carrier protein] => trans-Tetradec-2-enoyl-[acp]. (3R)-3-Hydroxytetradecanoyl-[acyl-carrier protein] <=> trans-Tetradec-2-enoyl-[acp] + H2O (R04568, EC 2.3.1.85). Catalysed by fatty acid synthase, animal type: FASN.
24. trans-Tetradec-2-enoyl-[acp] => Tetradecanoyl-[acp]. Tetradecanoyl-[acp] + NADP+ <=> trans-Tetradec-2-enoyl-[acp] + NADPH + H+ (R04967, EC 2.3.1.85, 1.3.1.-). Catalysed by fatty acid synthase, animal type: FASN; mitochondrial enoyl-[acyl-carrier protein] reductase / trans-2-enoyl-CoA reductase: MECR.
25. Tetradecanoyl-[acp] + Malonyl-[acyl-carrier protein] => 3-Oxohexadecanoyl-[acp]. Tetradecanoyl-[acp] + Malonyl-[acyl-carrier protein] <=> 3-Oxohexadecanoyl-[acp] + CO2 + Acyl-carrier protein (R04968, EC 2.3.1.179, 2.3.1.85). Catalysed by fatty acid synthase, animal type: FASN; 3-oxoacyl-[acyl-carrier-protein] synthase II: OXSM.
26. 3-Oxohexadecanoyl-[acp] => (3R)-3-Hydroxypalmitoyl-[acyl-carrier protein]. (3R)-3-Hydroxypalmitoyl-[acyl-carrier protein] + NADP+ <=> 3-Oxohexadecanoyl-[acp] + NADPH + H+ (R04543, EC 2.3.1.85, 1.1.1.-). Catalysed by fatty acid synthase, animal type: FASN; carbonyl reductase 4 / 3-oxoacyl-[acyl-carrier protein] reductase beta subunit: CBR4.
27. (3R)-3-Hydroxypalmitoyl-[acyl-carrier protein] => trans-Hexadec-2-enoyl-[acp]. (3R)-3-Hydroxypalmitoyl-[acyl-carrier protein] <=> trans-Hexadec-2-enoyl-[acp] + H2O (R04544, EC 2.3.1.85). Catalysed by fatty acid synthase, animal type: FASN.
28. trans-Hexadec-2-enoyl-[acp] => Hexadecanoyl-[acp]. Hexadecanoyl-[acp] + NADP+ <=> trans-Hexadec-2-enoyl-[acp] + NADPH + H+ (R04970, EC 2.3.1.85, 1.3.1.-). Catalysed by fatty acid synthase, animal type: FASN; mitochondrial enoyl-[acyl-carrier protein] reductase / trans-2-enoyl-CoA reductase: MECR.

Reaction sequence 2
1. Palmitoyl-CoA => trans-Hexadec-2-enoyl-CoA. Palmitoyl-CoA + FAD <=> trans-Hexadec-2-enoyl-CoA + FADH2 (R01279, EC 1.3.3.6, 1.3.8.7, 1.3.8.8). Catalysed by acyl-CoA oxidase: ACOX1 (104281769), ACOX3 (104291307); acyl-CoA dehydrogenase: 104285270, ACADM (104285489); long-chain-acyl-CoA dehydrogenase: ACADL (104288745).
2. trans-Hexadec-2-enoyl-CoA <=> (S)-3-Hydroxyhexadecanoyl-CoA. (S)-3-Hydroxyhexadecanoyl-CoA <=> trans-Hexadec-2-enoyl-CoA + H2O (R04738, EC 4.2.1.17). Catalysed by enoyl-CoA hydratase: ECHS1 (104283523); enoyl-CoA hydratase / 3-hydroxyacyl-CoA dehydrogenase / 3,2-trans-enoyl-CoA isomerase: EHHADH (104288562); enoyl-CoA hydratase / long-chain 3-hydroxyacyl-CoA dehydrogenase: HADHA (104291167).
3. (S)-3-Hydroxyhexadecanoyl-CoA <=> 3-Oxopalmitoyl-CoA. (S)-3-Hydroxyhexadecanoyl-CoA + NAD+ <=> 3-Oxopalmitoyl-CoA + NADH + H+ (R04737, EC 1.1.1.211, 1.1.1.35). Catalysed by 3-hydroxyacyl-CoA dehydrogenase: HADH (104286876); enoyl-CoA hydratase / 3-hydroxyacyl-CoA dehydrogenase / 3,2-trans-enoyl-CoA isomerase: EHHADH; enoyl-CoA hydratase / long-chain 3-hydroxyacyl-CoA dehydrogenase: HADHA.
4. 3-Oxopalmitoyl-CoA <=> Tetradecanoyl-CoA + Acetyl-CoA. Tetradecanoyl-CoA + Acetyl-CoA <=> CoA + 3-Oxopalmitoyl-CoA (R03991, EC 2.3.1.16). Catalysed by acetyl-CoA acyltransferase 2: ACAA2 (104282855); acetyl-CoA acyltransferase: HADHB (104291162); acetyl-CoA acyltransferase 1: ACAA1 (104291273).
5. Tetradecanoyl-CoA => trans-Tetradec-2-enoyl-CoA. Tetradecanoyl-CoA + FAD <=> trans-Tetradec-2-enoyl-CoA + FADH2 (R03990, EC 1.3.3.6, 1.3.8.7, 1.3.8.8). Catalysed by acyl-CoA oxidase: ACOX1, ACOX3; acyl-CoA dehydrogenase: 104285270, ACADM; long-chain-acyl-CoA dehydrogenase: ACADL.
6. trans-Tetradec-2-enoyl-CoA <=> (S)-3-Hydroxytetradecanoyl-CoA. (S)-3-Hydroxytetradecanoyl-CoA <=> trans-Tetradec-2-enoyl-CoA + H2O (R04740, EC 4.2.1.17). Catalysed by enoyl-CoA hydratase: ECHS1; enoyl-CoA hydratase / 3-hydroxyacyl-CoA dehydrogenase / 3,2-trans-enoyl-CoA isomerase: EHHADH; enoyl-CoA hydratase / long-chain 3-hydroxyacyl-CoA dehydrogenase: HADHA.
7. (S)-3-Hydroxytetradecanoyl-CoA <=> 3-Oxotetradecanoyl-CoA. (S)-3-Hydroxytetradecanoyl-CoA + NAD+ <=> 3-Oxotetradecanoyl-CoA + NADH (R04739, EC 1.1.1.211, 1.1.1.35). Catalysed by 3-hydroxyacyl-CoA dehydrogenase: HADH; enoyl-CoA hydratase / 3-hydroxyacyl-CoA dehydrogenase / 3,2-trans-enoyl-CoA isomerase: EHHADH; enoyl-CoA hydratase / long-chain 3-hydroxyacyl-CoA dehydrogenase: HADHA.
8. 3-Oxotetradecanoyl-CoA <=> Lauroyl-CoA + Acetyl-CoA. Lauroyl-CoA + Acetyl-CoA <=> CoA + 3-Oxotetradecanoyl-CoA (R03858, EC 2.3.1.16). Catalysed by acetyl-CoA acyltransferase 2: ACAA2; acetyl-CoA acyltransferase: HADHB; acetyl-CoA acyltransferase 1: ACAA1.
9. Lauroyl-CoA => 2-trans-Dodecenoyl-CoA. Lauroyl-CoA + FAD <=> 2-trans-Dodecenoyl-CoA + FADH2 (R03857, EC 1.3.3.6, 1.3.8.7, 1.3.8.8). Catalysed by acyl-CoA oxidase: ACOX1, ACOX3; acyl-CoA dehydrogenase: 104285270, ACADM; long-chain-acyl-CoA dehydrogenase: ACADL.
10. 2-trans-Dodecenoyl-CoA <=> (S)-3-Hydroxydodecanoyl-CoA. (S)-3-Hydroxydodecanoyl-CoA <=> 2-trans-Dodecenoyl-CoA + H2O (R04170, EC 4.2.1.17). Catalysed by enoyl-CoA hydratase: ECHS1; enoyl-CoA hydratase / 3-hydroxyacyl-CoA dehydrogenase / 3,2-trans-enoyl-CoA isomerase: EHHADH; enoyl-CoA hydratase / long-chain 3-hydroxyacyl-CoA dehydrogenase: HADHA.
11. (S)-3-Hydroxydodecanoyl-CoA <=> 3-Oxododecanoyl-CoA. (S)-3-Hydroxydodecanoyl-CoA + NAD+ <=> 3-Oxododecanoyl-CoA + NADH + H+ (R04741, EC 1.1.1.211, 1.1.1.35). Catalysed by 3-hydroxyacyl-CoA dehydrogenase: HADH; enoyl-CoA hydratase / 3-hydroxyacyl-CoA dehydrogenase / 3,2-trans-enoyl-CoA isomerase: EHHADH; enoyl-CoA hydratase / long-chain 3-hydroxyacyl-CoA dehydrogenase: HADHA.
12. 3-Oxododecanoyl-CoA <=> Decanoyl-CoA + Acetyl-CoA. Decanoyl-CoA + Acetyl-CoA <=> CoA + 3-Oxododecanoyl-CoA (R04742, EC 2.3.1.16). Catalysed by acetyl-CoA acyltransferase 2: ACAA2; acetyl-CoA acyltransferase: HADHB; acetyl-CoA acyltransferase 1: ACAA1.
13. Decanoyl-CoA => trans-Dec-2-enoyl-CoA. Decanoyl-CoA + FAD <=> trans-Dec-2-enoyl-CoA + FADH2 (R04754, EC 1.3.3.6, 1.3.8.7, 1.3.8.8). Catalysed by acyl-CoA oxidase: ACOX1, ACOX3; acyl-CoA dehydrogenase: 104285270, ACADM; long-chain-acyl-CoA dehydrogenase: ACADL.
14. trans-Dec-2-enoyl-CoA <=> (S)-Hydroxydecanoyl-CoA. (S)-Hydroxydecanoyl-CoA <=> trans-Dec-2-enoyl-CoA + H2O (R04744, EC 4.2.1.17). Catalysed by enoyl-CoA hydratase: ECHS1; enoyl-CoA hydratase / 3-hydroxyacyl-CoA dehydrogenase / 3,2-trans-enoyl-CoA isomerase: EHHADH; enoyl-CoA hydratase / long-chain 3-hydroxyacyl-CoA dehydrogenase: HADHA.
15. (S)-Hydroxydecanoyl-CoA <=> 3-Oxodecanoyl-CoA. (S)-Hydroxydecanoyl-CoA + NAD+ <=> 3-Oxodecanoyl-CoA + NADH + H+ (R04743, EC 1.1.1.211, 1.1.1.35). Catalysed by 3-hydroxyacyl-CoA dehydrogenase: HADH; enoyl-CoA hydratase / 3-hydroxyacyl-CoA dehydrogenase / 3,2-trans-enoyl-CoA isomerase: EHHADH; enoyl-CoA hydratase / long-chain 3-hydroxyacyl-CoA dehydrogenase: HADHA.
16. 3-Oxodecanoyl-CoA <=> Octanoyl-CoA + Acetyl-CoA. Octanoyl-CoA + Acetyl-CoA <=> CoA + 3-Oxodecanoyl-CoA (R03778, EC 2.3.1.16). Catalysed by acetyl-CoA acyltransferase 2: ACAA2; acetyl-CoA acyltransferase: HADHB; acetyl-CoA acyltransferase 1: ACAA1.
17. Octanoyl-CoA => trans-Oct-2-enoyl-CoA. Octanoyl-CoA + FAD <=> trans-Oct-2-enoyl-CoA + FADH2 (R03777, EC 1.3.3.6, 1.3.8.7, 1.3.8.8). Catalysed by acyl-CoA oxidase: ACOX1, ACOX3; acyl-CoA dehydrogenase: 104285270, ACADM; long-chain-acyl-CoA dehydrogenase: ACADL.
18. trans-Oct-2-enoyl-CoA <=> (S)-3-Hydroxyoctanoyl-CoA. (S)-3-Hydroxyoctanoyl-CoA <=> trans-Oct-2-enoyl-CoA + H2O (R04746, EC 4.2.1.17). Catalysed by enoyl-CoA hydratase: ECHS1; enoyl-CoA hydratase / 3-hydroxyacyl-CoA dehydrogenase / 3,2-trans-enoyl-CoA isomerase: EHHADH; enoyl-CoA hydratase / long-chain 3-hydroxyacyl-CoA dehydrogenase: HADHA.
19. (S)-3-Hydroxyoctanoyl-CoA <=> 3-Oxooctanoyl-CoA. (S)-3-Hydroxyoctanoyl-CoA + NAD+ <=> 3-Oxooctanoyl-CoA + NADH + H+ (R04745, EC 1.1.1.211, 1.1.1.35). Catalysed by 3-hydroxyacyl-CoA dehydrogenase: HADH; enoyl-CoA hydratase / 3-hydroxyacyl-CoA dehydrogenase / 3,2-trans-enoyl-CoA isomerase: EHHADH; enoyl-CoA hydratase / long-chain 3-hydroxyacyl-CoA dehydrogenase: HADHA.
20. 3-Oxooctanoyl-CoA <=> Hexanoyl-CoA + Acetyl-CoA. Hexanoyl-CoA + Acetyl-CoA <=> CoA + 3-Oxooctanoyl-CoA (R04747, EC 2.3.1.16). Catalysed by acetyl-CoA acyltransferase 2: ACAA2; acetyl-CoA acyltransferase: HADHB; acetyl-CoA acyltransferase 1: ACAA1.
21. Hexanoyl-CoA => trans-Hex-2-enoyl-CoA. Hexanoyl-CoA + FAD <=> trans-Hex-2-enoyl-CoA + FADH2 (R04751, EC 1.3.3.6, 1.3.8.1, 1.3.8.5, 1.3.8.7, 1.3.8.8). Catalysed by acyl-CoA oxidase: ACOX1, ACOX3; butyryl-CoA dehydrogenase: ACADS (104289620); acyl-CoA dehydrogenase: 104285270, ACADM; long-chain-acyl-CoA dehydrogenase: ACADL; short-chain 2-methylacyl-CoA dehydrogenase: ACADSB (104293269).
22. trans-Hex-2-enoyl-CoA <=> (S)-Hydroxyhexanoyl-CoA. (S)-Hydroxyhexanoyl-CoA <=> trans-Hex-2-enoyl-CoA + H2O (R04749, EC 4.2.1.17). Catalysed by enoyl-CoA hydratase: ECHS1; enoyl-CoA hydratase / 3-hydroxyacyl-CoA dehydrogenase / 3,2-trans-enoyl-CoA isomerase: EHHADH; enoyl-CoA hydratase / long-chain 3-hydroxyacyl-CoA dehydrogenase: HADHA.
23. (S)-Hydroxyhexanoyl-CoA <=> 3-Oxohexanoyl-CoA. (S)-Hydroxyhexanoyl-CoA + NAD+ <=> 3-Oxohexanoyl-CoA + NADH + H+ (R04748, EC 1.1.1.211, 1.1.1.35). Catalysed by 3-hydroxyacyl-CoA dehydrogenase: HADH; enoyl-CoA hydratase / 3-hydroxyacyl-CoA dehydrogenase / 3,2-trans-enoyl-CoA isomerase: EHHADH; enoyl-CoA hydratase / long-chain 3-hydroxyacyl-CoA dehydrogenase: HADHA.
24. 3-Oxohexanoyl-CoA <=> Butanoyl-CoA + Acetyl-CoA. Acetyl-CoA + Butanoyl-CoA <=> CoA + 3-Oxohexanoyl-CoA (R01177, EC 2.3.1.16, 2.3.1.9). Catalysed by acetyl-CoA C-acetyltransferase: ACAT1 (104291663), ACAT2 (104295740); acetyl-CoA acyltransferase 2: ACAA2; acetyl-CoA acyltransferase: HADHB; acetyl-CoA acyltransferase 1: ACAA1.

The pathway described above: Fatty acid metabolism - Charadrius vociferus (killdeer)
KEGG pathway cvf01212
Class: Pathway map
